Valine, leucine and isoleucine degradation - Helicobacter pylori oki422
KEGG pathway hpyf00280
Organism: Helicobacter pylori oki422 (Prokaryotes > Bacteria > Campylobacterota > Helicobacter)
The steps and any description are KEGG's general ones. This genome's genes are matched to them by orthology.
Class: Metabolism > Amino acid metabolism

[Reactions]
* L-Leucine <=> 4-Methyl-2-oxopentanoate. L-Leucine + 2-Oxoglutarate <=> 4-Methyl-2-oxopentanoate + L-Glutamate (R01090, EC 2.6.1.42). Catalysed by branched-chain amino acid aminotransferase: HPOKI422_07455.
* Acetyl-CoA <=> Acetoacetyl-CoA. 2 Acetyl-CoA <=> CoA + Acetoacetyl-CoA (R00238, EC 2.3.1.9). Catalysed by acetyl-CoA C-acetyltransferase: HPOKI422_03580.
* (S)-3-Hydroxyisobutyrate <=> (S)-Methylmalonate semialdehyde. (S)-3-Hydroxyisobutyrate + NAD+ <=> (S)-Methylmalonate semialdehyde + NADH + H+ (R05066, EC 1.1.1.31). Catalysed by 3-hydroxyisobutyrate dehydrogenase: HPOKI422_03810.
* Acetoacetate <=> Acetoacetyl-CoA. Succinyl-CoA + Acetoacetate <=> Succinate + Acetoacetyl-CoA (R00410, EC 2.8.3.5). Catalysed by 3-oxoacid CoA-transferase subunit A: HPOKI422_03575; 3-oxoacid CoA-transferase subunit B: HPOKI422_03570.
* L-Valine <=> 3-Methyl-2-oxobutanoic acid. L-Valine + 2-Oxoglutarate <=> 3-Methyl-2-oxobutanoic acid + L-Glutamate (R01214, EC 2.6.1.42). Catalysed by branched-chain amino acid aminotransferase: HPOKI422_07455.
* L-Isoleucine <=> (S)-3-Methyl-2-oxopentanoic acid. L-Isoleucine + 2-Oxoglutarate <=> (S)-3-Methyl-2-oxopentanoic acid + L-Glutamate (R02199, EC 2.6.1.42). Catalysed by branched-chain amino acid aminotransferase: HPOKI422_07455.
